One subsystem of 2702.522 (emmamglass/bacterialvaginosis_interactions), a genome-scale metabolic model of Gardnerella vaginalis: 3 reactions and 4 genes.
The model file names no subsystems; reactions are grouped by the subsystem or pathway that their identifiers have in BiGG, VMH, KEGG or MetaCyc, so a group may be only a fragment of its pathway.
The model names genes by KEGG entries, such as gva:HMPREF0424_0902. These are probably homologs, not this organism's own genes.

1. Transketolase, Putative, EC 2.2.1.1
   D-fructose-6-phosphate + Glyceraldehyde3-phosphate ⇌ D-Xylulose5-phosphate + D-Erythrose4-phosphate  (cytosol)
   Genes: gva:HMPREF0424_0902 or apv:Apar_0129

2. Sedoheptulose 1,7-Bisphosphate D-Glyceraldehyde-3-Phosphate-Lyase, EC 4.1.2.-, 4.1.2.13
   D-Erythrose4-phosphate + Glycerone-phosphate ⇌ Sedoheptulose 1,7-bisphosphate  (cytosol)
   Genes: gvg:HMPREF0421_20056

3. D-fructose-6-phosphate D-erythrose-4-phosphate-lyase (adding phosphate, acetyl-phosphate-forming), EC 4.1.2.22
   6-O-phosphonato-beta-D-fructofuranose + Phosphate → H2O + Acetylphosphate + D-Erythrose4-phosphate  (cytosol)
   Genes: gvg:HMPREF0421_20576

Genes: gvg:HMPREF0421_20056, gva:HMPREF0424_0902, apv:Apar_0129, gvg:HMPREF0421_20576

Subsystem: Carbon fixation in photosynthetic organisms